CP070982 (sDiegoMart/coralme): Transport
Organism: an organism or community that the file does not name
42 reactions and 55 genes.
The model file names no subsystems; reactions are grouped by the subsystem or pathway that their identifiers have in BiGG, VMH, KEGG or MetaCyc, so a group may be only a fragment of its pathway.

reaction | equation | compartment | EC | gene rule | PMID
GLUt2rppirr | H+ [periplasm] + L-Glutamate [periplasm] => L-Glutamate [cytosol] + H+ [cytosol] | several | - | G_PA14_72340 [JYG34_00480] | -
GLYabcpp: Glycine transport via ABC system | ATP [cytosol] + H2O [cytosol] + Glycine [periplasm] => ADP [cytosol] + Phosphate [cytosol] + H+ [cytosol] + Glycine [cytosol] | several | - | G_PA14_14100 [JYG34_21505] | -
GLYCLTt4pprev | Sodium [periplasm] + Glycolate [periplasm] <=> Sodium [cytosol] + Glycolate [cytosol] | several | - | G_PA14_22350 [JYG34_06905] | -
OCDCAt2pp: Octadecanoate transport via proton symport | H+ [periplasm] + Octadecanoate (n-C18:0) [periplasm] => H+ [cytosol] + Octadecanoate (n-C18:0) [cytosol] | several | - | G_PA14_27920 [JYG34_17575] | -
OCDCEAt2pp: Octadecenoate transport via proton symport | H+ [periplasm] + Octadecenoate (n-C18:1) [periplasm] => H+ [cytosol] + Octadecenoate (n-C18:1) [cytosol] | several | - | G_PA14_27920 [JYG34_17575] | -
rxn05542: Dipeptide transport via ABC system (ala-gly) | ATP [cytosol] + H2O [cytosol] + L-alanylglycine [extracellular space] => ADP [cytosol] + Phosphate [cytosol] + H+ [cytosol] + L-alanylglycine [cytosol] | several | 3.6.3.23, 3.A.1.5.- | G_PA14_58440 [JYG34_04950] and G_PA14_58450 [JYG34_04945] and G_PA14_58470 [JYG34_04940] and G_PA14_58490 [JYG34_04935] | -
rxn05534: Dipeptide transport via ABC system (gly-glu) | ATP [cytosol] + H2O [cytosol] + gly-glu-L [extracellular space] => ADP [cytosol] + Phosphate [cytosol] + H+ [cytosol] + gly-glu-L [cytosol] | several | - | G_PA14_58440 [JYG34_04950] and G_PA14_58450 [JYG34_04945] and G_PA14_58470 [JYG34_04940] and G_PA14_58490 [JYG34_04935] | -
rxn05538: Dipeptide transport via ABC system (gly-pro-L) | ATP [cytosol] + H2O [cytosol] + gly-pro-L [extracellular space] => ADP [cytosol] + Phosphate [cytosol] + H+ [cytosol] + gly-pro-L [cytosol] | several | 3.A.1.5.- | G_PA14_58440 [JYG34_04950] and G_PA14_58450 [JYG34_04945] and G_PA14_58470 [JYG34_04940] and G_PA14_58490 [JYG34_04935] | -
rxn13924: PQS release | 2-heptyl-3-hydroxy-4-quinolone [cytosol] <=> 2-heptyl-3-hydroxy-4-quinolone [extracellular space] | several | - | - | -
rxn13892: phosphonate transport via ABC system | ATP [cytosol] + H2O [cytosol] + Phosphonate [extracellular space] => ADP [cytosol] + Phosphate [cytosol] + H+ [cytosol] + Phosphonate [cytosol] | several | 2.7.8.37, 3.6.3.28 | G_PA14_21160 [JYG34_04640] and G_PA14_21175 [JYG34_04635] and G_PA14_21150 [JYG34_04645] and G_PA14_21140 [JYG34_04650] | -
rxn05620: MOPS transport via ABC system | ATP [cytosol] + H2O [cytosol] + MOPS [extracellular space] => ADP [cytosol] + Phosphate [cytosol] + H+ [cytosol] + MOPS [cytosol] | several | 3.6.3.- | (G_PA14_02330 [JYG34_00870] and G_PA14_02340 [JYG34_00875]) or (G_PA14_34770 [JYG34_00700] and G_PA14_34780 [JYG34_00705] and G_PA14_34790 [JYG34_00710]) or (G_PA14_19570 [JYG34_01035] and G_PA14_19580 [JYG34_01040]) | -
rxn13920: Alginate production outer membrane protein | Acetylated Alginate [cytosol] <=> Acetylated Alginate [extracellular space] | several | - | G_PA14_18510 [JYG34_21570] | -
rJB00285 | cis-2-Decenoic acid [cytosol] => cis-2-Decenoic acid [extracellular space] | several | - | - | -
rxn05614: L-methionine R-oxide transport via ABC system | ATP [cytosol] + H2O [cytosol] + L-methionine - R-oxide [extracellular space] => ADP [cytosol] + Phosphate [cytosol] + H+ [cytosol] + L-methionine - R-oxide [cytosol] | several | - | G_PA14_34260 [JYG34_00935] and G_PA14_34270 [JYG34_00940] and G_PA14_34280 [JYG34_00945] | -
THMtpp | H+ [periplasm] + Thiamin [periplasm] <=> H+ [cytosol] + Thiamin [cytosol] | several | - | G_PA14_05790 [JYG34_15560] or G_PA14_06230 [JYG34_07930] | -
THMPPtex | Thiamine diphosphate [extracellular space] <=> Thiamine diphosphate [cytosol] | several | - | - | -
NADH16pp_q9 | 4 H+ [cytosol] + NADH [cytosol] + Ubiquinone-9 [cytosol] => NAD+ [cytosol] + 3 H+ [periplasm] + Ubiquinol-9 [cytosol] | several | 1.6.5.3 | G_PA14_30020 [JYG34_16655] and G_PA14_30010 [JYG34_16660] and G_PA14_29990 [JYG34_16665] and G_PA14_29980 [JYG34_16670] and G_PA14_29970 [JYG34_16675] and G_PA14_29940 [JYG34_16680] and G_PA14_29930 [JYG34_16685] and G_PA14_29920 [JYG34_16690] and G_PA14_29900 [JYG34_16695] and G_PA14_29890 [JYG34_16700] and G_PA14_29880 [JYG34_16705] and G_PA14_29860 [JYG34_16710] and G_PA14_29850 [JYG34_16715] | -
BTDD_SStex | (2S,3S)-Butane-2,3-diol [extracellular space] <=> (2S,3S)-Butane-2,3-diol [periplasm] | several | - | - | -
BTDDtpp_SS | (2S,3S)-Butane-2,3-diol [periplasm] <=> (2S,3S)-Butane-2,3-diol [cytosol] | several | - | - | -
BTDD_mesotex | Meso-2,3-Butanediol [extracellular space] <=> Meso-2,3-Butanediol [periplasm] | several | - | - | -
BTDDtpp_meso | Meso-2,3-Butanediol [periplasm] <=> Meso-2,3-Butanediol [cytosol] | several | - | - | -
rxn05214tppirr: Citrate-Mg2+:H+ symporter | H+ [periplasm] + Citrate [periplasm] + Magnesium [periplasm] => H+ [cytosol] + Citrate [cytosol] + Magnesium [cytosol] | several | - | G_PA14_72170 [JYG34_00530] | -
DODECtex | n-Dodecane [extracellular space] <=> n-Dodecane [periplasm] | several | - | - | -
DODECtpp | n-Dodecane [periplasm] <=> n-Dodecane [cytosol] | several | - | - | -
TETDECtex | n-Tetradecane [extracellular space] <=> n-Tetradecane [periplasm] | several | - | - | -
TETDECtpp | n-Tetradecane [periplasm] <=> n-Tetradecane [cytosol] | several | - | - | -
HEXDECtex | n-Hexadecane [extracellular space] <=> n-Hexadecane [periplasm] | several | - | - | -
HEXDECtpp | n-Hexadecane [periplasm] <=> n-Hexadecane [cytosol] | several | - | - | -
ACGLUtex | N-Acetyl-L-glutamate [extracellular space] <=> N-Acetyl-L-glutamate [periplasm] | several | - | - | -
ACGLUtpp | N-Acetyl-L-glutamate [periplasm] <=> N-Acetyl-L-glutamate [cytosol] | several | - | - | -
PYOH2tex | reduced pyocyanin [cytosol] => reduced pyocyanin [extracellular space] | several | - | - | -
PYOtex | pyocyanin [extracellular space] => pyocyanin [cytosol] | several | - | - | -
PCAtex | phenazine-1-carboxylic acid [extracellular space] => phenazine-1-carboxylic acid [cytosol] | several | - | - | -
PCAH2tex | reduced phenazine-1-carboxylic acid [cytosol] => reduced phenazine-1-carboxylic acid [extracellular space] | several | - | - | -
TYMtpp | Tyramine [periplasm] <=> Tyramine [cytosol] | several | - | - | -
CIO3pp_q8 | 0.5 O2 [cytosol] + 3 H+ [cytosol] + Ubiquinol-8 [cytosol] => H2O [cytosol] + 3 H+ [periplasm] + Ubiquinone-8 [cytosol] | several | 1.10.3.- | G_PA14_13030 [JYG34_22540] and G_PA14_13040 [JYG34_22535] | - Closed in the default model.
CIO3pp_q9 | 0.5 O2 [cytosol] + 3 H+ [cytosol] + Ubiquinol-9 [cytosol] => H2O [cytosol] + 3 H+ [periplasm] + Ubiquinone-9 [cytosol] | several | 1.10.3.- | G_PA14_13030 [JYG34_22540] and G_PA14_13040 [JYG34_22535] | - Closed in the default model.
23DHBSpp: Transport of 23dhbzs (to cytosol) | 2,3-dihydroxybenzoylserine [periplasm] => 2,3-dihydroxybenzoylserine [cytosol] | several | - | - | -
rJB00271 | 2 H+ [cytosol] + 2 Ferricytochrome c [cytosol] + Ubiquinol-9 [cytosol] <=> 2 H+ [periplasm] + 2 Ferrocytochrome c [cytosol] + Ubiquinone-9 [cytosol] | several | 1.10.2.2 | G_PA14_57570 [JYG34_21410] and G_PA14_57560 [JYG34_21405] and G_PA14_57540 [JYG34_21400] | -
CYTCBB4pp_1 | 0.5 O2 [cytosol] + 4 H+ [cytosol] + 2 Ferrocytochrome c [cytosol] => H2O [cytosol] + 4 H+ [periplasm] + 2 Ferricytochrome c [cytosol] | several | 1.9.3.1 | G_PA14_44400 [JYG34_08580] and G_PA14_44390 [JYG34_08585] and G_PA14_44350 [JYG34_08590] and G_PA14_44370 [JYG34_08595] and G_PA14_72460 [JYG34_00425] | - Closed in the default model.
CYTCBB4pp_2 | 0.5 O2 [cytosol] + 4 H+ [cytosol] + 2 Ferrocytochrome c [cytosol] => H2O [cytosol] + 4 H+ [periplasm] + 2 Ferricytochrome c [cytosol] | several | 1.9.3.1 | G_PA14_44360 [JYG34_08600] and G_PA14_44390 [JYG34_08585] and G_PA14_44350 [JYG34_08590] and G_PA14_44340 [JYG34_08615] and G_PA14_72460 [JYG34_00425] | - Closed in the default model.
CYTCAA6pp | 0.5 O2 [cytosol] + 6 H+ [cytosol] + 2 Ferrocytochrome c [cytosol] => H2O [cytosol] + 6 H+ [periplasm] + 2 Ferricytochrome c [cytosol] | several | 1.9.3.1 | G_PA14_01290 [JYG34_00310] and G_PA14_01300 [JYG34_00315] and G_PA14_01310 [JYG34_00320] and G_PA14_01320 [JYG34_00325] and G_PA14_72460 [JYG34_00425] | - Closed in the default model.